Butanoate metabolism in Homo sapiens
Subsystem of model_modified (SysBioChalmers/EnzymeConstrained_humanModels), a genome-scale metabolic model of Homo sapiens. It holds 7 reactions and 14 genes.

1. HMR_1436, EC 6.2.1.16
   acetoacetate + ATP + CoA => acetoacetyl-CoA + AMP + PPi  (cytosol)
   Genes: AACS
   Evidence: PMID 4073493

2. HMR_1434, EC 2.3.1.9
   acetoacetyl-CoA + CoA <=> 2 acetyl-CoA  (cytosol)
   Genes: ACAT2
   Evidence: PMID 10064897, 10806397, 1121274, 11330060, 15733928, 1679347, 16927236, 17236799, 1735445, 1979337, 3194209, 6131897, 6378901, 7911016, 8241273

3. HMR_3163, EC 1.3.99.3
   butyryl-CoA + FAD => crotonyl-CoA + FADH2  (mitochondria)
   Genes: ACAD10 or ACADM or ACADS or ACAD8 or ACAD9 or ACADSB or ACAD11
   Evidence: PMID 13295225, 3597357

4. HMR_7709, EC 4.2.1.55
   (R)-3-hydroxybutanoyl-CoA <=> crotonyl-CoA + H2O  (mitochondria)
   Genes: ECHDC2

5. HMR_4461, EC 1.1.1.30
   (R)-3-hydroxybutanoate + NAD+ <=> acetoacetate + H+ + NADH  (mitochondria)
   Genes: BDH2
   Evidence: PMID 1639787, 3355176, 3705199, 475768, 719045, 7686368, 8608144, 8679568

6. HMR_4604, EC 2.3.3.10
   acetoacetyl-CoA + acetyl-CoA + H2O => CoA + H+ + HMG-CoA  (peroxisome)
   Genes: HMGCS1
   Evidence: PMID 11087424, 11108725, 1358203, 7893153

7. HMR_5351, EC 1.1.1.27
   2-hydroxybutyrate + NAD+ <=> 2-oxobutyrate + H+ + NADH  (cytosol)
   Genes: LDHB or UEVLD